Methane metabolism in Streptococcus infantis
Subsystem of 68892.124 (emmamglass/ProbioticsAndWomensHealth), a genome-scale metabolic model of Streptococcus infantis. It holds 4 reactions and 5 genes.
The model file names no subsystems; reactions are grouped by the subsystem or pathway that their identifiers have in BiGG, VMH, KEGG or MetaCyc, so a group may be only a fragment of its pathway.
Gene identifiers with a prefix, such as gah:GAH_01892, appear to be sequence matches in KEGG and can belong to other species.

reaction | equation | compartment | EC | gene rule | PMID
(2S)-Lactyl-2-Diphospho-5'-Guanosine:7,8-Didemethyl-8-Hydroxy-5-Deazariboflavin Lactylphosphotransferase | 7,8-didemethyl-8-hydroxy-5-deazariboflavin + lactyl-(2)-diphospho-(5')-guanosine → 10-[(2S,3S,4R)-5-{[(1S)-1-carboxylatoethyl phosphonato]oxy}-2,3,4-trihydroxypentyl]-8-hydroxy- 2,4-dioxo-2H,3H,4H,10H-pyrimido[4,5-b]quinolin-3-ide + GMP + H+ | cytosol | 2.7.8.28 | gah:GAH_01892 | -
Fructose-Bisphosphate Aldolase, Putative | Glycerone-phosphate + Glyceraldehyde3-phosphate ⇌ D-fructose-1,6-bisphosphate | cytosol | 4.1.2.13 | sor:SOR_1434 | -
Phosphofructokinase | ATP + D-fructose-6-phosphate ⇌ ADP + H+ + D-fructose-1,6-bisphosphate | cytosol | 2.7.1.11 | stv:V470_05360 | -
5,10-methylenetetrahydromethanopterin:glycine hydroxymethyltransferase | H4MPT + L-Serine ⇌ 5,10-Methylenetetrahydromethanopterin + H2O + Glycine | cytosol | 2.1.2.-, 2.1.2.1 | snu:SPNA45_01319 or fnc:HMPREF0946_01282 | -

Genes: gah:GAH_01892, sor:SOR_1434, stv:V470_05360, snu:SPNA45_01319, fnc:HMPREF0946_01282